One subsystem of AGORA2 Escherichia coli O104 H4 str 11 02030, a genome-scale metabolic model of Escherichia coli O104 H4 str 11 02030, version 2.01: 3 reactions and 2 genes.

reaction | equation | compartment | EC | gene rule | PMID
3-Hydroxy-OPC4-CoA :NAD+ Oxidoreductase | 3-Hydroxy-OPC4-CoA + NAD+ <-> 3-Oxo-OPC4-CoA + H+ + NADH | cytosol | - | BAE56_RS03175 or BAE56_RS11955 | -
3-Hydroxy-OPC6-CoA:NAD+ Oxidoreductase | 3-Hydroxy-OPC6-CoA + NAD+ <-> 3-Oxo-OPC6-CoA + H+ + NADH | cytosol | - | BAE56_RS11955 or BAE56_RS03175 | -
3-Hydroxy-OPC8-CoA:NAD+ Oxidoreductase | 3-Hydroxy-OPC8-CoA + NAD+ <-> 3-Oxo-OPC8-CoA + H+ + NADH | cytosol | - | BAE56_RS11955 or BAE56_RS03175 | -

Subsystem: Fatty acid biosynthesis